AGORA2 Escherichia coli KTE13: Glycolysis/gluconeogenesis
Organism: Escherichia coli KTE13
38 reactions and 68 genes.

1. 6-phospho-beta-glucosidase (6PHBG), EC 3.2.1.86
   Water + Salicin 6-phosphate => 2-(Hydroxymethyl)phenol + D-Glucose 6-phosphate  (cytosol)
   Genes: WP_000643236.1 or WP_000078722.1 or WP_000110312.1 or WAY_RS15360 or WP_000012613.1 or WP_001363803.1 or WAY_RS08790 or WAY_RS04545

2. alpha-D-Glucose 6-phosphate ketol-isomerase (G6PI), EC 5.3.1.9
   D-Glucose 6-phosphate <=> beta-D-glucose 6-phosphate  (cytosol)
   Genes: WP_000790009.1 or WAY_RS03000

3. beta-D-Glucose 6-phosphate ketol-isomerase (G6PI3), EC 5.3.1.9
   beta-D-glucose 6-phosphate <=> D-Fructose 6-phosphate  (cytosol)
   Genes: WP_000790009.1 or WAY_RS03000

4. Phosphofructokinase (PFK), EC 2.7.1.11
   ATP + D-Fructose 6-phosphate => ADP + D-Fructose 1,6-bisphosphate + proton  (cytosol)
   Genes: 1169318.3.1767_23.peg or 1169318.3.4135_22.peg

5. Fructose-Bisphosphate Aldolase (FBA), EC 4.1.2.13
   D-Fructose 1,6-bisphosphate <=> Dihydroxyacetone phosphate + Glyceraldehyde 3-phosphate  (cytosol)
   Genes: 1169318.3.2166_4.peg or 1169318.3.3032_5.peg

6. Triose-Phosphate Isomerase (TPI), EC 5.3.1.1
   Dihydroxyacetone phosphate <=> Glyceraldehyde 3-phosphate  (cytosol)
   Genes: 1169318.3.4138_45.peg

7. Glyceraldehyde-3-Phosphate Dehydrogenase (GAPD), EC 1.2.1.12, 1.2.1.59
   Glyceraldehyde 3-phosphate + Nicotinamide adenine dinucleotide + hydrogenphosphate <=> 3-Phospho-D-glyceroyl phosphate + proton + Nicotinamide adenine dinucleotide - reduced  (cytosol)
   Genes: 1169318.3.1466_11.peg

8. Acylphosphatase (ACYP), EC 3.6.1.7
   3-Phospho-D-glyceroyl phosphate + Water => 3-Phospho-D-glycerate + proton + hydrogenphosphate  (cytosol)
   Genes: WAY_RS18335

9. Phosphoglycerate Kinase (PGK), EC 2.7.2.3
   3-Phospho-D-glycerate + ATP <=> 3-Phospho-D-glyceroyl phosphate + ADP  (cytosol)
   Genes: 1169318.3.3033_30.peg

10. Diphosphoglyceromutase (DPGM), EC 5.4.2.4
   3-Phospho-D-glyceroyl phosphate <=> 2,3-bisphosphonato-D-glycerate(5-) + proton  (cytosol)
   Genes: WAY_RS13005 or WAY_RS12990 or WAY_RS00055

11. Phosphoglycerate Mutase (PGM), EC 5.4.2.1, 5.4.2.11, 5.4.2.12
   D-Glycerate 2-phosphate <=> 3-Phospho-D-glycerate  (cytosol)
   Genes: 1169318.3.4618_33.peg or 1169318.3.723_33.peg

12. Fructose-Bisphosphatase (FBP), EC 3.1.3.11
   D-Fructose 1,6-bisphosphate + Water => D-Fructose 6-phosphate + hydrogenphosphate  (cytosol)
   Genes: 1169318.3.3043_10.peg or 1169318.3.4144_10.peg or 1169318.3.4463_8.peg

13. Glucose-6-Phosphate Isomerase (PGI), EC 5.3.1.9
   D-Glucose 6-phosphate <=> D-Fructose 6-phosphate  (cytosol)
   Genes: 1169318.3.4245_27.peg

14. phosphoglucomutase (PGMT2), EC 5.4.2.2
   beta D-Glucose 1-phosphate <=> beta-D-glucose 6-phosphate  (cytosol)
   Genes: (WP_000775799.1 or WAY_RS16270) or (WP_000775799.1 or WAY_RS16270)

15. Phosphoglucomutase (PGMT), EC 5.4.2.2, 5.4.2.5, 5.4.2.8
   D-Glucose 1-phosphate <=> D-Glucose 6-phosphate  (cytosol)
   Genes: WAY_RS19685 or (WAY_RS16270 or WP_000775799.1)

16. Salicin 6 phosphate glucohydrolase (6PHBG2), EC 3.2.1.86
   Water + Salicin 6-phosphate => 2-(Hydroxymethyl)phenol + beta-D-glucose 6-phosphate  (cytosol)
   Genes: WAY_RS09710 or (WP_000078722.1 or WP_000110312.1 or WAY_RS15360 or WP_000643236.1 or WP_001363803.1 or WAY_RS08790 or WAY_RS04545 or WP_000012613.1) or (WP_000012613.1 or WAY_RS04545 or WAY_RS08790 or WP_001363803.1 or WP_000643236.1 or WAY_RS15360 or WP_000078722.1 or WP_000110312.1)

17. Arbutin 6-phosphate glucohydrolase (AB6PGH), EC 3.2.1.86
   Arbutin 6-phosphate + Water => D-Glucose 6-phosphate + Hydroquinone  (cytosol)
   Genes: WP_000643236.1 or WAY_RS15360 or WP_000078722.1 or WP_000110312.1 or WP_000012613.1 or WAY_RS04545 or WAY_RS08790 or WP_001363803.1

18. Arbutin 6-phosphate glucohydrolase (AB6PGH2), EC 3.2.1.86
   Arbutin 6-phosphate + Water => beta-D-glucose 6-phosphate + Hydroquinone  (cytosol)
   Genes: WAY_RS09710 or (WP_000643236.1 or WP_000078722.1 or WP_000110312.1 or WAY_RS15360 or WP_000012613.1 or WAY_RS08790 or WP_001363803.1 or WAY_RS04545) or (WP_000012613.1 or WAY_RS04545 or WAY_RS08790 or WP_001363803.1 or WP_000643236.1 or WAY_RS15360 or WP_000110312.1 or WP_000078722.1)

19. alpha-D-Hexose 1-phosphate 1,6-phosphomutase (AHPPM)
   alpha-D-Hexose 1-phosphate <=> alpha-D-Hexose 6-phosphate  (cytosol)
   Genes: WP_000775799.1 or WAY_RS16270

20. alcohol dehydrogenase (ethanol) (ALCD2x), EC 1.1.1.1, 1.1.1.71
   Ethanol + Nicotinamide adenine dinucleotide <=> Acetaldehyde + proton + Nicotinamide adenine dinucleotide - reduced  (cytosol)
   Genes: (WAY_RS21750 or WP_000855625.1 or WAY_RS05470 or WAY_RS01805 or WAY_RS16960 or WAY_RS15655 or WP_001389176.1) or (WAY_RS05470 or WP_000855625.1 or WAY_RS21750 or WP_001389176.1 or WAY_RS16960 or WAY_RS01805 or WAY_RS15655)

21. Aldehyde Dehydrogenase (Acetaldehyde, NAD) (ALDD2x), EC 1.2.1.3, 1.2.1.5
   Acetaldehyde + Water + Nicotinamide adenine dinucleotide => Acetate + 2 proton + Nicotinamide adenine dinucleotide - reduced  (cytosol)
   Genes: WP_000115957.1 or WP_001075711.1 or WP_000153502.1 or WP_000183978.1

22. Acetyl Coenzyme A Synthetase (ACS), EC 6.2.1.1
   Acetate + ATP + Coenzyme A => Acetyl-CoA + AMP + Diphosphate  (cytosol)
   Genes: WAY_RS02775 or WP_000078239.1

23. pyruvate dehydrogenase (dihydrolipoamide) reversible (PDHbr), EC 2.3.1.12
   S-Acetyldihydrolipoamide + Coenzyme A <=> Acetyl-CoA + dihydrolipoamide  (cytosol)
   Genes: WAY_RS00690

24. pyruvate dehydrogenase (dihydrolipoamide dehydrogenase) (PDHc), EC 1.8.1.4
   dihydrolipoamide + Nicotinamide adenine dinucleotide => proton + lipoamide + Nicotinamide adenine dinucleotide - reduced  (cytosol)
   Genes: WAY_RS00685 or WAY_RS00685 or WAY_RS21905

25. aldehyde dehydrogenase D glyceraldehyde NAD (ALDD8x)
   D-Glyceraldehyde + Water + Nicotinamide adenine dinucleotide => D-glycerate + 2 proton + Nicotinamide adenine dinucleotide - reduced  (cytosol)
   Genes: WP_000183978.1 or WP_000153502.1 or WP_001075711.1 or WP_000115957.1

26. 6-phospho-beta-glucosidase (BGLA1), EC 3.2.1.86
   6-Phospho-beta-D-glucosyl-(1,4)-D-glucose + Water => D-Glucose 6-phosphate + D-glucose  (cytosol)
   Genes: (WAY_RS04545 or WP_001363803.1 or WAY_RS08790 or WP_000012613.1 or WAY_RS15360 or WP_000110312.1 or WP_000078722.1 or WP_000643236.1) or (WP_000078722.1 or WP_000110312.1 or WAY_RS15360 or WP_000643236.1 or WP_001363803.1 or WAY_RS08790 or WAY_RS04545 or WP_000012613.1)

27. aldose 1-epimerase (glucose), reversible (GALM1r), EC 5.1.3.3
   beta D-glucose <=> D-glucose  (cytosol)
   Genes: (WAY_RS19405 or WP_001315929.1) or WAY_RS19390

28. Hexokinase (D-Glucose:ATP) (HEX1), EC 2.7.1.1, 2.7.1.2
   ATP + D-glucose => ADP + D-Glucose 6-phosphate + proton  (cytosol)
   Genes: WAY_RS11105 or WP_000170349.1

29. Enolase (ENO), EC 4.2.1.11
   D-Glycerate 2-phosphate <=> Water + Phosphoenolpyruvate  (cytosol)
   Genes: 1169318.3.2876_3.peg

30. Pyruvate Kinase (PYK), EC 2.7.1.40
   ADP + proton + Phosphoenolpyruvate => ATP + Pyruvate  (cytosol)
   Genes: 1169318.3.1716_36.peg or 1169318.3.1904_36.peg

31. L-Lactate Dehydrogenase (LDH_L), EC 1.1.1.27
   L-lactate + Nicotinamide adenine dinucleotide <=> proton + Nicotinamide adenine dinucleotide - reduced + Pyruvate  (cytosol)
   Genes: WAY_RS05365 or WAY_RS05365

32. phosphoenolpyruvate synthase (PPS), EC 2.7.9.2
   ATP + Water + Pyruvate => AMP + 2 proton + Phosphoenolpyruvate + hydrogenphosphate  (cytosol)
   Genes: WAY_RS14630 or WP_000069375.1

33. fructose-1-phosphate kinase (FRUK), EC 2.7.1.56
   ATP + D-Fructose 1-phosphate => ADP + D-Fructose 1,6-bisphosphate + proton  (cytosol)
   Genes: (unknown gene and (WP_000091263.1 or WAY_RS12415)) or (WP_000053415.1 or WAY_RS19400)

34. Glucose-1-phosphatase, irreversible (G1PPi)
   D-Glucose 1-phosphate + Water => D-glucose + hydrogenphosphate  (cytosol)
   Genes: WAY_RS18165

35. glucose-1-phosphate adenylyltransferase (GLGC), EC 2.7.7.27
   ATP + D-Glucose 1-phosphate + proton => ADP alpha-D-glucoside(2-) + Diphosphate  (cytosol)
   Genes: unknown gene and (WP_000253975.1 or WAY_RS06255)

36. ATPD-glucose 6-phosphotransferase (HEXb), EC 2.7.1.1
   ATP + beta D-glucose => ADP + beta-D-glucose 6-phosphate + proton  (cytosol)
   Genes: WAY_RS11105 or WP_000170349.1

37. 3-Phospho-D-erythronate hydro-lyase (PEHL)
   3-Phospho-D-erythronate <=> Water + Phosphoenol-4-deoxy-3-tetrulosonate  (cytosol)
   Genes: WAY_RS12000 or WP_001255609.1

38. Phosphofructokinase (PFK_2), EC 2.7.1.11
   ATP + D-Tagatose 6-phosphate => ADP + proton + D-Tagatose 1,6-biphosphate  (cytosol)
   Genes: (unknown gene and (WAY_RS12415 or WP_000091263.1)) or WAY_RS03560 or (WAY_RS19400 or WP_000053415.1)

Genes: WP_000643236.1, WP_000078722.1, WP_000110312.1, WAY_RS15360, WP_000012613.1, WP_001363803.1, WAY_RS08790, WAY_RS04545, WAY_RS09710, WAY_RS02775, WP_000078239.1, WAY_RS18335, WP_000775799.1, WAY_RS16270, WAY_RS21750, WP_000855625.1, WAY_RS05470, WAY_RS01805, WAY_RS16960, WAY_RS15655, WP_001389176.1, WP_000115957.1, WP_001075711.1, WP_000153502.1, WP_000183978.1, WAY_RS13005, WAY_RS12990, WAY_RS00055, 1169318.3.2876_3.peg, 1169318.3.2166_4.peg, 1169318.3.3032_5.peg, 1169318.3.3043_10.peg, 1169318.3.4144_10.peg, 1169318.3.4463_8.peg, WP_000091263.1, WAY_RS12415, WP_000053415.1, WAY_RS19400, WAY_RS18165, WP_000790009.1, WAY_RS03000, WAY_RS19405, WP_001315929.1, WAY_RS19390, 1169318.3.1466_11.peg, WP_000253975.1, WAY_RS06255, WAY_RS11105, WP_000170349.1, WAY_RS05365, WAY_RS00690, WAY_RS00685, WAY_RS21905, WAY_RS12000, WP_001255609.1, 1169318.3.1767_23.peg, 1169318.3.4135_22.peg, WAY_RS03560, 1169318.3.4245_27.peg, 1169318.3.3033_30.peg, 1169318.3.4618_33.peg, 1169318.3.723_33.peg, WAY_RS19685, WAY_RS14630, WP_000069375.1, 1169318.3.1716_36.peg, 1169318.3.1904_36.peg, 1169318.3.4138_45.peg